Biosynthesis of nucleotide sugars - Streptococcus ilei I-P16
KEGG pathway sip01250
Organism: Streptococcus ilei I-P16 (Prokaryotes > Bacteria > Bacilli > Streptococcus)
Projected from a reference pathway through KEGG orthologs, so not all of it need apply to this organism.
Class: Pathway map

UDP-MurNAc biosynthesis, Fru-6P => UDP-MurNAc (module M00995, complete in this genome):
(1) D-Fructose 6-phosphate => D-Glucosamine 6-phosphate. L-Glutamine + D-Fructose 6-phosphate <=> L-Glutamate + D-Glucosamine 6-phosphate (R00768, EC 2.6.1.16). Catalysed by glutamine---fructose-6-phosphate transaminase (isomerizing): N597_00695.
(2) D-Glucosamine 6-phosphate => alpha-D-Glucosamine 1-phosphate. alpha-D-Glucosamine 1-phosphate <=> D-Glucosamine 6-phosphate (R02060, EC 5.4.2.10). Catalysed by phosphoglucosamine mutase: glmM (N597_02890).
(3) alpha-D-Glucosamine 1-phosphate => N-Acetyl-alpha-D-glucosamine 1-phosphate. Acetyl-CoA + alpha-D-Glucosamine 1-phosphate <=> CoA + N-Acetyl-alpha-D-glucosamine 1-phosphate (R05332, EC 2.3.1.157). Catalysed by bifunctional UDP-N-acetylglucosamine pyrophosphorylase / glucosamine-1-phosphate N-acetyltransferase: glmU (N597_02375).
(4) N-Acetyl-alpha-D-glucosamine 1-phosphate => UDP-N-acetyl-alpha-D-glucosamine. UTP + N-Acetyl-alpha-D-glucosamine 1-phosphate <=> Diphosphate + UDP-N-acetyl-alpha-D-glucosamine (R00416, EC 2.7.7.23). Catalysed by bifunctional UDP-N-acetylglucosamine pyrophosphorylase / glucosamine-1-phosphate N-acetyltransferase: glmU.
(5) UDP-N-acetyl-alpha-D-glucosamine => UDP-N-acetyl-3-(1-carboxyvinyl)-D-glucosamine. Phosphoenolpyruvate + UDP-N-acetyl-alpha-D-glucosamine <=> UDP-N-acetyl-3-(1-carboxyvinyl)-D-glucosamine + Orthophosphate (R00660, EC 2.5.1.7). Catalysed by UDP-N-acetylglucosamine 1-carboxyvinyltransferase: N597_02815, N597_05430.
(6) UDP-N-acetyl-3-(1-carboxyvinyl)-D-glucosamine => UDP-N-acetylmuramate. UDP-N-acetylmuramate + NAD+ <=> UDP-N-acetyl-3-(1-carboxyvinyl)-D-glucosamine + NADH + H+ (R03191, EC 1.3.1.98). Catalysed by UDP-N-acetylmuramate dehydrogenase: murB (N597_05675). Alternatively: UDP-N-acetylmuramate + NADP+ <=> UDP-N-acetyl-3-(1-carboxyvinyl)-D-glucosamine + NADPH + H+ (R03192, EC 1.3.1.98). Catalysed by UDP-N-acetylmuramate dehydrogenase: murB.

dTDP-L-Rha biosynthesis, Glc-1P => dTDP-L-Rha (module M00793, complete in this genome):
(1) D-Glucose 1-phosphate => dTDP-glucose. dTTP + D-Glucose 1-phosphate <=> Diphosphate + dTDP-glucose (R02328, EC 2.7.7.24). Catalysed by glucose-1-phosphate thymidylyltransferase: N597_03445.
(2) dTDP-glucose => dTDP-4-oxo-6-deoxy-D-glucose. dTDP-glucose <=> dTDP-4-oxo-6-deoxy-D-glucose + H2O (R06513, EC 4.2.1.46). Catalysed by dTDP-glucose 4,6-dehydratase: N597_03455.
(3) dTDP-4-oxo-6-deoxy-D-glucose <=> dTDP-4-dehydro-beta-L-rhamnose (R06514, EC 5.1.3.13). Catalysed by dTDP-4-dehydrorhamnose 3,5-epimerase: N597_03450.
(4) dTDP-4-dehydro-beta-L-rhamnose => dTDP-L-rhamnose. dTDP-L-rhamnose + NADP+ <=> dTDP-4-dehydro-beta-L-rhamnose + NADPH + H+ (R02777, EC 1.1.1.133). Catalysed by dTDP-4-dehydrorhamnose reductase: N597_05630.

UDP-Glc biosynthesis, Glc => UDP-Glc (module M00549, complete in this genome):
(1) alpha-D-Glucose => alpha-D-Glucose 6-phosphate. ATP + alpha-D-Glucose <=> ADP + alpha-D-Glucose 6-phosphate (R01786, EC 2.7.1.2). Catalysed by glucokinase: N597_04510.
(2) alpha-D-Glucose 6-phosphate => D-Glucose 1-phosphate. D-Glucose 1-phosphate <=> alpha-D-Glucose 6-phosphate (R00959, EC 5.4.2.2). Catalysed by phosphoglucomutase: N597_04015.
(3) D-Glucose 1-phosphate => UDP-glucose. UTP + D-Glucose 1-phosphate <=> Diphosphate + UDP-glucose (R00289, EC 2.7.7.9). Catalysed by UTP--glucose-1-phosphate uridylyltransferase: N597_08375.

UDP-Gal biosynthesis, Gal => UDP-Gal (module M00554, complete in this genome):
(1) alpha-D-Galactose => alpha-D-Galactose 1-phosphate. ATP + alpha-D-Galactose <=> ADP + alpha-D-Galactose 1-phosphate (R01092, EC 2.7.1.6). Catalysed by galactokinase: N597_03225.
(2) alpha-D-Galactose 1-phosphate => UDP-alpha-D-galactose. UDP-glucose + alpha-D-Galactose 1-phosphate <=> D-Glucose 1-phosphate + UDP-alpha-D-galactose (R00955, EC 2.7.7.12). Catalysed by UDPglucose--hexose-1-phosphate uridylyltransferase: N597_03230.

UDP-Galf biosynthesis, UDP-Glc => UDP-Galf (module M01004, complete in this genome):
(1) UDP-glucose <=> UDP-alpha-D-galactose (R00291, EC 5.1.3.2). Catalysed by UDP-glucose 4-epimerase: N597_03235, N597_05650.
(2) UDP-alpha-D-galactose <=> UDP-alpha-D-galactofuranose (R00505, EC 5.4.99.9). Catalysed by UDP-galactopyranose mutase: N597_08660.

Further reactions:
D-Fructose 6-phosphate <=> D-Mannose 6-phosphate. D-Mannose 6-phosphate <=> D-Fructose 6-phosphate (R00772, EC 5.3.1.8). Catalysed by mannose-6-phosphate isomerase: N597_07255.
UDP-N-acetyl-alpha-D-glucosamine <=> UDP-N-acetyl-D-mannosamine (R00420, EC 5.1.3.14). Catalysed by UDP-N-acetylglucosamine 2-epimerase (non-hydrolysing): N597_00215, N597_08690.
D-Glucose 1-phosphate => ADP-glucose. ATP + D-Glucose 1-phosphate <=> Diphosphate + ADP-glucose (R00948, EC 2.7.7.27). Catalysed by glucose-1-phosphate adenylyltransferase: glgC (N597_02745), N597_02750.
alpha-D-Glucose 6-phosphate <=> D-Fructose 6-phosphate (R13199, EC 5.3.1.9). Catalysed by glucose-6-phosphate isomerase: pgi (N597_08475).
UDP-L-arabinose <=> UDP-L-arabinofuranose (R09009, EC 5.4.99.9). Catalysed by UDP-galactopyranose mutase: N597_08660.
D-Fructose => D-Fructose 6-phosphate. ATP + D-Fructose <=> ADP + D-Fructose 6-phosphate (R00760, EC 2.7.1.4). Catalysed by fructokinase: N597_07275.

Modules complete in this genome:
UDP-Glc biosynthesis, Glc => UDP-Glc (M00549)
UDP-Gal biosynthesis, Gal => UDP-Gal (M00554)
dTDP-L-Rha biosynthesis, Glc-1P => dTDP-L-Rha (M00793)
UDP-GlcNAc biosynthesis, prokaryotes, Fru-6P => UDP-GlcNAc (M00909)
UDP-MurNAc biosynthesis, Fru-6P => UDP-MurNAc (M00995)
UDP-Galf biosynthesis, UDP-Glc => UDP-Galf (M01004)
